A KEGG organism pathway
Organism: Clostridium sp. BNL1100 (Prokaryotes > Bacteria > Clostridia > Clostridium) (part 4 of 5)
Projected from a reference pathway through KEGG orthologs, so not all of it need apply to this organism.

Further reactions
- L-Arogenate <=> L-Phenylalanine. L-Arogenate <=> L-Phenylalanine + H2O + CO2 (R00691, EC 4.2.1.51). Catalysed by prephenate dehydratase: Clo1100_0073.
- UDP-glucuronate <=> UDP-D-xylose. UDP-glucuronate <=> UDP-D-xylose + CO2 (R01384, EC 4.1.1.35). Catalysed by UDP-glucuronate decarboxylase: Clo1100_4063.
- UDP-N-acetyl-D-mannosamine <=> UDP-N-acetyl-D-mannosaminouronate. UDP-N-acetyl-D-mannosamine + 2 NAD+ + H2O <=> UDP-N-acetyl-D-mannosaminouronate + 2 NADH + 2 H+ (R03317, EC 1.1.1.336). Catalysed by UDP-N-acetyl-D-mannosaminuronic acid dehydrogenase: Clo1100_3698.
- Hexadecanoic acid <=> Palmitoyl-CoA. ATP + Hexadecanoic acid + CoA <=> AMP + Palmitoyl-CoA + Diphosphate (R01280, EC 6.2.1.3). Catalysed by long-chain-fatty-acid---CoA ligase: Clo1100_0740, Clo1100_1054, Clo1100_3164, Clo1100_3178, Clo1100_3210, Clo1100_3274.
- Ubiquinone + NADH + H+ => Ubiquinol + NAD+. Ubiquinone + NADH + H+ + 4 H+ <=> Ubiquinol + NAD+ + 4 H+ (R11945, EC 7.1.1.2). Catalysed by NADH-quinone oxidoreductase subunit E: Clo1100_2753; NADH-quinone oxidoreductase subunit F: Clo1100_0750, Clo1100_2752; NADH-quinone oxidoreductase subunit G: Clo1100_2751.
- D-Ribose 5-phosphate <=> 5-Phospho-alpha-D-ribose 1-diphosphate. ATP + D-Ribose 5-phosphate <=> AMP + 5-Phospho-alpha-D-ribose 1-diphosphate (R01049, EC 2.7.6.1). Catalysed by ribose-phosphate pyrophosphokinase: Clo1100_3813.
- D-Ribose 5-phosphate + D-Glyceraldehyde 3-phosphate + L-Glutamine <=> Pyridoxal phosphate. D-Ribose 5-phosphate + D-Glyceraldehyde 3-phosphate + L-Glutamine <=> Pyridoxal phosphate + L-Glutamate + 3 H2O + Orthophosphate (R10089, EC 4.3.3.6). Catalysed by pyridoxal 5'-phosphate synthase pdxS subunit: Clo1100_2191; pyridoxal 5'-phosphate synthase pdxT subunit: Clo1100_2192.
- Malonyl-[acyl-carrier protein] + Hexadecanoyl-[acp] <=> 3-Oxostearoyl-[acp]. Hexadecanoyl-[acp] + Malonyl-[acyl-carrier protein] <=> 3-Oxostearoyl-[acp] + Acyl-carrier protein + CO2 (R07762, EC 2.3.1.179). Catalysed by 3-oxoacyl-[acyl-carrier-protein] synthase II: Clo1100_0479, Clo1100_1765.
- 3-Oxostearoyl-[acp] <=> (3R)-3-Hydroxyoctadecanoyl-[acyl-carrier protein]. 3-Oxostearoyl-[acp] + NADPH + H+ <=> (3R)-3-Hydroxyoctadecanoyl-[acyl-carrier protein] + NADP+ (R07763, EC 1.1.1.100). Catalysed by 3-oxoacyl-[acyl-carrier protein] reductase: Clo1100_1763, Clo1100_2491, Clo1100_2930.
- (3R)-3-Hydroxyoctadecanoyl-[acyl-carrier protein] <=> (2E)-Octadecenoyl-[acp]. (3R)-3-Hydroxyoctadecanoyl-[acyl-carrier protein] <=> (2E)-Octadecenoyl-[acp] + H2O (R07764, EC 2.3.1.-, 4.2.1.-). Catalysed by 3-hydroxyacyl-[acyl-carrier-protein] dehydratase: Clo1100_2928, Clo1100_3818.
- Retinol <=> Retinal. Retinol + NAD+ <=> Retinal + NADH + H+ (R02124, EC 1.1.1.1). Catalysed by S-(hydroxymethyl)glutathione dehydrogenase / alcohol dehydrogenase: Clo1100_2971.
- CoA <=> Acyl-carrier protein. CoA + Apo-[acyl-carrier protein] <=> Adenosine 3',5'-bisphosphate + Acyl-carrier protein (R01625, EC 2.7.8.7, 2.7.8.-). Catalysed by holo-[acyl-carrier protein] synthase: Clo1100_0033; 4'-phosphopantetheinyl transferase: Clo1100_1750.
- Pantetheine 4'-phosphate <=> Dephospho-CoA. Dephospho-CoA + H2O <=> Pantetheine 4'-phosphate + AMP (R03036, EC 3.6.1.9). Catalysed by nucleoside triphosphate diphosphatase: Clo1100_3807.
- Acetoacetyl-CoA <=> (S)-3-Hydroxybutanoyl-CoA. (S)-3-Hydroxybutanoyl-CoA + NADP+ <=> Acetoacetyl-CoA + NADPH + H+ (R01976, EC 1.1.1.157). Catalysed by 3-hydroxybutyryl-CoA dehydrogenase: Clo1100_0882.
- Crotonoyl-CoA <=> Butanoyl-CoA. Butanoyl-CoA + NAD+ <=> Crotonoyl-CoA + NADH + H+ (R01171, EC 1.3.1.44). Catalysed by enoyl-[acyl-carrier protein] reductase / trans-2-enoyl-CoA reductase (NAD+): Clo1100_2717.
- Propanoyl-CoA <=> Propanoyl phosphate. Propanoyl-CoA + Orthophosphate <=> Propanoyl phosphate + CoA (R00921, EC 2.3.1.8). Catalysed by phosphate acetyltransferase: Clo1100_2542.
- L-Glutamate <=> L-Glutamine. L-Glutamine + H2O <=> L-Glutamate + Ammonia (R00256, EC 6.3.5.5). Catalysed by carbamoyl-phosphate synthase large subunit: Clo1100_1679, Clo1100_3683; carbamoyl-phosphate synthase small subunit: Clo1100_1678, Clo1100_3682.
- 2-Oxoglutaramate <=> 2-Oxoglutarate. 2-Oxoglutaramate + H2O <=> 2-Oxoglutarate + Ammonia (R00269, EC 3.5.1.3). Catalysed by omega-amidase: Clo1100_2041, Clo1100_3768.
- L-Glutamate <=> D-Glutamate (R00260, EC 5.1.1.3). Catalysed by glutamate racemase: Clo1100_3999.
- 2-Oxoglutarate <=> L-Glutamate. 2 L-Glutamate + NADP+ <=> L-Glutamine + 2-Oxoglutarate + NADPH + H+ (R00114, EC 1.4.1.13). Catalysed by glutamate synthase (NADPH) small chain: Clo1100_0657.
- (4R)-4-Hydroxy-2-oxoglutarate <=> L-erythro-4-Hydroxyglutamate. L-erythro-4-Hydroxyglutamate + 2-Oxoglutarate <=> (4R)-4-Hydroxy-2-oxoglutarate + L-Glutamate (R05052, EC 2.6.1.1). Catalysed by aspartate aminotransferase: Clo1100_2310.
- Glycine <=> L-Threonine. L-Threonine <=> Glycine + Acetaldehyde (R00751, EC 4.1.2.48). Catalysed by threonine aldolase: Clo1100_1705.
- Ammonia <=> Hydroxylamine. Ammonia + NAD+ + H2O <=> Hydroxylamine + NADH + H+ (R00143, EC 1.7.99.1). Catalysed by hydroxylamine reductase: Clo1100_1195, Clo1100_1846, Clo1100_3658.
- Acetate <=> Acetyl adenylate. ATP + Acetate <=> Diphosphate + Acetyl adenylate (R00316, EC 6.2.1.1). Catalysed by acetyl-CoA synthetase: Clo1100_1244, Clo1100_1491.
- Acetyl adenylate <=> Acetyl-CoA. Acetyl adenylate + CoA <=> AMP + Acetyl-CoA (R00236, EC 6.2.1.1). Catalysed by acetyl-CoA synthetase: Clo1100_1244, Clo1100_1491.
- Pyruvate <=> Acetyl-CoA. Acetyl-CoA + Formate <=> CoA + Pyruvate (R00212, EC 2.3.1.54). Catalysed by formate C-acetyltransferase: Clo1100_0626, Clo1100_2669.
- Pyruvate <=> (S)-Lactate. (S)-Lactate + NAD+ <=> Pyruvate + NADH + H+ (R00703, EC 1.1.1.27). Catalysed by L-lactate dehydrogenase: Clo1100_0135, Clo1100_0726.
- Pyruvate <=> L-Cysteine. L-Cysteine + H2O <=> Hydrogen sulfide + Pyruvate + Ammonia (R00782, EC 4.4.1.13). Catalysed by cysteine-S-conjugate beta-lyase: Clo1100_1799; cysteine-S-conjugate beta-lyase: Clo1100_3839.
- L-Cystine <=> Thiocysteine. L-Cystine + H2O <=> Pyruvate + Ammonia + Thiocysteine (R02408, EC 4.4.1.13). Catalysed by cysteine-S-conjugate beta-lyase: Clo1100_1799; cysteine-S-conjugate beta-lyase: Clo1100_3839.
- L-Cysteate <=> 3-Sulfopyruvate. L-Cysteate + 2-Oxoglutarate <=> 3-Sulfopyruvate + L-Glutamate (R02433, EC 2.6.1.1). Catalysed by aspartate aminotransferase: Clo1100_2310.
- D-Alanine <=> D-Alanyl-D-alanine. ATP + 2 D-Alanine <=> ADP + Orthophosphate + D-Alanyl-D-alanine (R01150, EC 6.3.2.4). Catalysed by D-alanine-D-alanine ligase: Clo1100_0309.
- 3-Sulfinylpyruvate <=> 3-Sulfino-L-alanine. 3-Sulfino-L-alanine + 2-Oxoglutarate <=> 3-Sulfinylpyruvate + L-Glutamate (R02619, EC 2.6.1.1). Catalysed by aspartate aminotransferase: Clo1100_2310.
- L-Cysteine + [Enzyme]-cysteine <=> [Enzyme]-S-sulfanylcysteine. [Enzyme]-cysteine + L-Cysteine <=> [Enzyme]-S-sulfanylcysteine + L-Alanine (R07460, EC 2.8.1.7). Catalysed by cysteine desulfurase: Clo1100_1997, Clo1100_2273.
- Mercaptopyruvate <=> L-Cysteine. L-Cysteine + 2-Oxoglutarate <=> Mercaptopyruvate + Glutamate (R00896, EC 2.6.1.1). Catalysed by aspartate aminotransferase: Clo1100_2310.
- Phosphoenolpyruvate <=> Pyruvate. Nucleoside triphosphate + Pyruvate <=> NDP + Phosphoenolpyruvate (R02320, EC 2.7.1.40). Catalysed by pyruvate kinase: Clo1100_0638.
- Oxaloacetate <=> L-Aspartate. L-Aspartate + H2O + Oxygen <=> Oxaloacetate + Ammonia + Hydrogen peroxide (R00357, EC 1.4.3.16). Catalysed by L-aspartate oxidase: Clo1100_4099.
- Oxaloacetate <=> Pyruvate. Oxaloacetate + 2 Sodium cation <=> Pyruvate + CO2 + 2 Sodium cation (R12212, EC 7.2.4.2). Catalysed by oxaloacetate decarboxylase (Na+ extruding) subunit alpha: Clo1100_2057.
- L-Threonine O-3-phosphate <=> D-1-Aminopropan-2-ol O-phosphate. L-Threonine O-3-phosphate <=> D-1-Aminopropan-2-ol O-phosphate + CO2 (R06530, EC 4.1.1.81). Catalysed by threonine-phosphate decarboxylase: Clo1100_0967.
- Glyoxylate <=> Glycolate. Glycolate + NAD+ <=> Glyoxylate + NADH + H+ (R00717, EC 1.1.1.29). Catalysed by glycerate dehydrogenase: Clo1100_4029.
- 5'-Methylthioadenosine <=> 5'-S-Methyl-5'-thioinosine. 5'-Methylthioadenosine + H2O <=> 5'-S-Methyl-5'-thioinosine + Ammonia (R09660, EC 3.5.4.31). Catalysed by 5-methylthioadenosine/S-adenosylhomocysteine deaminase: Clo1100_2572.
- L-Phenylalanine <=> N-Acetyl-L-phenylalanine. Acetyl-CoA + L-Phenylalanine <=> CoA + N-Acetyl-L-phenylalanine (R00693, EC 2.3.1.53). Catalysed by L-phenylalanine/L-methionine N-acetyltransferase: Clo1100_1738.
- Mandelonitrile <=> Prunasin. Prunasin + H2O <=> Mandelonitrile + D-Glucose (R02558, EC 3.2.1.21). Catalysed by beta-glucosidase: Clo1100_0214, Clo1100_0765, Clo1100_2937, Clo1100_4009; beta-glucosidase: Clo1100_0402.
- Prunasin <=> Amygdalin. Prunasin + D-Glucose <=> Amygdalin + H2O (R02985, EC 3.2.1.21). Catalysed by beta-glucosidase: Clo1100_0214, Clo1100_0765, Clo1100_2937, Clo1100_4009; beta-glucosidase: Clo1100_0402.
- Quercetin <=> Isoquercitrin. Isoquercitrin + H2O <=> Quercetin + beta-D-Glucose (R13065, EC 3.2.1.21). Catalysed by beta-glucosidase: Clo1100_0214, Clo1100_0765, Clo1100_2937, Clo1100_4009; beta-glucosidase: Clo1100_0402.
- Glycerone phosphate <=> Methylglyoxal. Glycerone phosphate <=> Methylglyoxal + Orthophosphate (R01016, EC 4.2.3.3). Catalysed by methylglyoxal synthase: Clo1100_0653, Clo1100_1092.
- D-Fructose 6-phosphate <=> D-Fructose 1,6-bisphosphate. Diphosphate + D-Fructose 6-phosphate <=> Orthophosphate + D-Fructose 1,6-bisphosphate (R00764, EC 2.7.1.90). Catalysed by ATP-dependent phosphofructokinase / diphosphate-dependent phosphofructokinase: Clo1100_2661.
- D-Ribulose 5-phosphate <=> D-Ribulose. ATP + D-Ribulose <=> ADP + D-Ribulose 5-phosphate (R01526, EC 2.7.1.16). Catalysed by L-ribulokinase: Clo1100_3028.
- GTP <=> GMP. GTP + H2O <=> GMP + Diphosphate (R00426, EC 3.6.1.9). Catalysed by nucleoside triphosphate diphosphatase: Clo1100_3807.
- GTP <=> Guanosine 3'-diphosphate 5'-triphosphate. ATP + GTP <=> AMP + Guanosine 3'-diphosphate 5'-triphosphate (R00429, EC 2.7.6.5). Catalysed by GTP diphosphokinase / guanosine-3',5'-bis(diphosphate) 3'-diphosphatase: Clo1100_2295; GTP pyrophosphokinase: Clo1100_3884.
- Guanosine 3',5'-bis(diphosphate) <=> GDP. Guanosine 3',5'-bis(diphosphate) + H2O <=> GDP + Diphosphate (R00336, EC 3.1.7.2). Catalysed by GTP diphosphokinase / guanosine-3',5'-bis(diphosphate) 3'-diphosphatase: Clo1100_2295.
- GDP <=> GTP. GTP + Pyruvate <=> GDP + Phosphoenolpyruvate (R00430, EC 2.7.1.40). Catalysed by pyruvate kinase: Clo1100_0638.
- GMP <=> Guanosine. ATP + Guanosine <=> ADP + GMP (R01228, EC 2.7.1.73). Catalysed by nucleoside kinase: Clo1100_3013.
- Guanine <=> GMP. GMP + Diphosphate <=> Guanine + 5-Phospho-alpha-D-ribose 1-diphosphate (R01229, EC 2.4.2.22, 2.4.2.8). Catalysed by hypoxanthine phosphoribosyltransferase: Clo1100_0079; xanthine phosphoribosyltransferase: Clo1100_1109.
- Xanthine <=> Xanthosine 5'-phosphate. Xanthosine 5'-phosphate + Diphosphate <=> Xanthine + 5-Phospho-alpha-D-ribose 1-diphosphate (R02142, EC 2.4.2.22, 2.4.2.8). Catalysed by hypoxanthine phosphoribosyltransferase: Clo1100_0079; xanthine phosphoribosyltransferase: Clo1100_1109.
- Xanthosine 5'-phosphate <=> Xanthosine. Xanthosine 5'-phosphate + H2O <=> Xanthosine + Orthophosphate (R02719, EC 3.1.3.5). Catalysed by 5'-nucleotidase / UDP-sugar diphosphatase: Clo1100_0688.
- Xanthosine <=> Xanthine. Xanthosine + Orthophosphate <=> Xanthine + alpha-D-Ribose 1-phosphate (R02297, EC 2.4.2.1). Catalysed by purine-nucleoside phosphorylase: Clo1100_3970.
- dGTP <=> dGMP. dGTP + H2O <=> dGMP + Diphosphate (R01855, EC 3.6.1.-). Catalysed by XTP/dITP diphosphohydrolase: Clo1100_1036.
- dGTP <=> Deoxyguanosine. dGTP + H2O <=> Deoxyguanosine + Triphosphate (R01856, EC 3.1.5.1). Catalysed by dGTPase: Clo1100_1729, Clo1100_2134.
- Deoxyguanosine <=> dGMP. dGMP + H2O <=> Deoxyguanosine + Orthophosphate (R01968, EC 3.1.3.5, 3.1.3.89). Catalysed by 5'-deoxynucleotidase: Clo1100_2133; 5'-nucleotidase / UDP-sugar diphosphatase: Clo1100_0688.
- Deoxyguanosine <=> Guanine. Deoxyguanosine + Orthophosphate <=> Guanine + 2-Deoxy-D-ribose 1-phosphate (R01969, EC 2.4.2.1). Catalysed by purine-nucleoside phosphorylase: Clo1100_3970.
- GTP <=> dGTP. GTP + Formate <=> dGTP + CO2 + H2O (R11633, EC 1.1.98.6). Catalysed by ribonucleoside-triphosphate reductase (formate): Clo1100_1781.
- Dihydrofolate <=> Folate. Dihydrofolate + NAD+ <=> Folate + NADH + H+ (R02235, EC 1.5.1.3). Catalysed by dihydrofolate reductase: Clo1100_0991.
- Folate <=> Tetrahydrofolate. Tetrahydrofolate + 2 NAD+ <=> Folate + 2 NADH + 2 H+ (R00937, EC 1.5.1.3). Catalysed by dihydrofolate reductase: Clo1100_0991.
- Folinic acid <=> 5,10-Methenyltetrahydrofolate. ATP + Folinic acid + H+ <=> ADP + Orthophosphate + 5,10-Methenyltetrahydrofolate (R02301, EC 6.3.3.2). Catalysed by 5-formyltetrahydrofolate cyclo-ligase: Clo1100_2569.
- Tetrahydrofolate <=> 10-Formyltetrahydrofolate. L-Methionyl-tRNA + 10-Formyltetrahydrofolate <=> Tetrahydrofolate + N-Formylmethionyl-tRNA (R03940, EC 2.1.2.9). Catalysed by methionyl-tRNA formyltransferase: Clo1100_1870.
- Tetrahydrofolate <=> 5,10-Methenyltetrahydrofolate. 5'-Phosphoribosylglycinamide + 5,10-Methenyltetrahydrofolate + H2O <=> 5'-Phosphoribosyl-N-formylglycinamide + Tetrahydrofolate (R04326, EC 2.1.2.2). Catalysed by phosphoribosylglycinamide formyltransferase 1: Clo1100_2587.
- Folate <=> Tetrahydrofolate. Tetrahydrofolate + 2 NADP+ <=> Folate + 2 NADPH + 2 H+ (R00940, EC 1.5.1.3). Catalysed by dihydrofolate reductase: Clo1100_0991.
- Dihydrofolate <=> Folate. Dihydrofolate + NADP+ <=> Folate + NADPH + H+ (R02236, EC 1.5.1.3). Catalysed by dihydrofolate reductase: Clo1100_0991.
- L-Methionine <=> Methanethiol. O-Acetyl-L-homoserine + Methanethiol <=> L-Methionine + Acetate (R00651, EC 2.5.1.49). Catalysed by O-acetylhomoserine (thiol)-lyase: Clo1100_2307, Clo1100_3913.
- P1,P4-Bis(5'-adenosyl)tetraphosphate <=> ADP. P1,P4-Bis(5'-adenosyl)tetraphosphate + H2O <=> 2 ADP (R00125, EC 3.6.1.41). Catalysed by bis(5'-nucleosyl)-tetraphosphatase (symmetrical): Clo1100_1049.
- AMP <=> Adenine. AMP + H2O <=> Adenine + D-Ribose 5-phosphate (R00182, EC 3.2.2.4). Catalysed by pyrimidine/purine-5'-nucleotide nucleosidase: Clo1100_3119.
- Adenosine <=> Adenine. Adenosine + Orthophosphate <=> Adenine + alpha-D-Ribose 1-phosphate (R01561, EC 2.4.2.1). Catalysed by purine-nucleoside phosphorylase: Clo1100_3970; purine-nucleoside/S-methyl-5'-thioadenosine phosphorylase / adenosine deaminase: Clo1100_1670.
- AMP <=> Adenine. AMP + Diphosphate <=> Adenine + 5-Phospho-alpha-D-ribose 1-diphosphate (R00190, EC 2.4.2.7). Catalysed by adenine phosphoribosyltransferase: Clo1100_0868, Clo1100_2296.
- ATP <=> AMP. ATP + H2O <=> AMP + Diphosphate (R00087, EC 3.6.1.9). Catalysed by nucleoside triphosphate diphosphatase: Clo1100_3807.
- dATP <=> dADP. dATP + Pyruvate <=> dADP + Phosphoenolpyruvate (R01138, EC 2.7.1.40). Catalysed by pyruvate kinase: Clo1100_0638.
- dADP <=> dAMP. ATP + dAMP <=> ADP + dADP (R01547, EC 2.7.4.3). Catalysed by adenylate kinase: Clo1100_0456.
- dAMP <=> Deoxyadenosine. dAMP + H2O <=> Deoxyadenosine + Orthophosphate (R02088, EC 3.1.3.5, 3.1.3.89). Catalysed by 5'-deoxynucleotidase: Clo1100_2133; 5'-nucleotidase / UDP-sugar diphosphatase: Clo1100_0688.
- Deoxyadenosine <=> Adenine. Deoxyadenosine + Orthophosphate <=> Adenine + 2-Deoxy-D-ribose 1-phosphate (R02557, EC 2.4.2.1). Catalysed by purine-nucleoside phosphorylase: Clo1100_3970.
- ATP <=> dATP. ATP + Formate <=> dATP + CO2 + H2O (R11634, EC 1.1.98.6). Catalysed by ribonucleoside-triphosphate reductase (formate): Clo1100_1781.
- L-Methionine <=> L-Methionine S-oxide. L-Methionine + Thioredoxin disulfide + H2O <=> L-Methionine S-oxide + Thioredoxin (R02025, EC 1.8.4.14). Catalysed by L-methionine (R)-S-oxide reductase: Clo1100_1064.
- Cob(I)yrinate a,c diamide <=> Adenosyl cobyrinate a,c diamide. Cob(I)yrinate a,c diamide + ATP <=> Adenosyl cobyrinate a,c diamide + Triphosphate (R05220, EC 2.5.1.17). Catalysed by cob(I)alamin adenosyltransferase: Clo1100_1016.
- 1-(5'-Phosphoribosyl)-5-amino-4-imidazolecarboxamide <=> 5-Amino-4-imidazolecarboxyamide. 1-(5'-Phosphoribosyl)-5-amino-4-imidazolecarboxamide + Diphosphate <=> 5-Amino-4-imidazolecarboxyamide + 5-Phospho-alpha-D-ribose 1-diphosphate (R04378, EC 2.4.2.7). Catalysed by adenine phosphoribosyltransferase: Clo1100_0868, Clo1100_2296.
- IMP <=> Inosine. ATP + Inosine <=> ADP + IMP (R01131, EC 2.7.1.73). Catalysed by nucleoside kinase: Clo1100_3013.
- Hypoxanthine <=> Deoxyinosine. Deoxyinosine + Orthophosphate <=> Hypoxanthine + 2-Deoxy-D-ribose 1-phosphate (R02748, EC 2.4.2.1). Catalysed by purine-nucleoside phosphorylase: Clo1100_3970.
- IMP <=> Hypoxanthine. IMP + Diphosphate <=> Hypoxanthine + 5-Phospho-alpha-D-ribose 1-diphosphate (R01132, EC 2.4.2.8). Catalysed by hypoxanthine phosphoribosyltransferase: Clo1100_0079.
- Dimethylallyl diphosphate <=> tRNA containing 6-isopentenyladenosine. Dimethylallyl diphosphate + tRNA adenine <=> Diphosphate + tRNA containing 6-isopentenyladenosine (R01122, EC 2.5.1.75). Catalysed by tRNA dimethylallyltransferase: Clo1100_2008.
- 2-Oxobutanoate <=> Propanoyl-CoA. 2 Oxidized ferredoxin + 2-Oxobutanoate + CoA <=> 2 Reduced ferredoxin + Propanoyl-CoA + CO2 + 2 H+ (R01199, EC 1.2.7.1). Catalysed by pyruvate ferredoxin oxidoreductase alpha subunit: Clo1100_4034; pyruvate ferredoxin oxidoreductase beta subunit: Clo1100_4033; pyruvate ferredoxin oxidoreductase delta subunit: Clo1100_4035; pyruvate ferredoxin oxidoreductase gamma subunit: Clo1100_4036.
- 2-Oxobutanoate <=> Propanoyl-CoA. 2-Oxobutanoate + CoA <=> Propanoyl-CoA + Formate (R06987, EC 2.3.1.54). Catalysed by formate C-acetyltransferase: Clo1100_0626, Clo1100_2669.
- alpha-D-Glucose <=> D-Fructose (R00878, EC 5.3.1.5). Catalysed by xylose isomerase: Clo1100_4043.
- D-Fructose <=> D-Fructose 6-phosphate. ATP + D-Fructose <=> ADP + D-Fructose 6-phosphate (R00760, EC 2.7.1.1, 2.7.1.4). Catalysed by hexokinase: Clo1100_3878; fructokinase: Clo1100_3081, Clo1100_3249.
- D-Fructose 1-phosphate <=> Glycerone phosphate. D-Fructose 1-phosphate <=> Glycerone phosphate + D-Glyceraldehyde (R02568, EC 4.1.2.13). Catalysed by fructose-bisphosphate aldolase, class II: Clo1100_2660.
- alpha-D-Glucose <=> beta-D-Glucose (R01602, EC 5.1.3.3). Catalysed by aldose 1-epimerase: Clo1100_1202.
- beta-D-Glucose <=> beta-D-Glucose 6-phosphate. ATP + beta-D-Glucose <=> ADP + beta-D-Glucose 6-phosphate (R01600, EC 2.7.1.1, 2.7.1.2). Catalysed by hexokinase: Clo1100_3878; glucokinase: Clo1100_1778, Clo1100_3078, Clo1100_3208.
- alpha-D-Glucose <=> Dextrin. Dextrin + H2O <=> D-Glucose + Dextrin (R01791, EC 3.2.1.3). Catalysed by glucoamylase: Clo1100_0364.
- CTP <=> CMP. CTP + H2O <=> CMP + Diphosphate (R00515, EC 3.6.1.9, 3.6.1.-). Catalysed by nucleoside triphosphate diphosphatase: Clo1100_3807; nucleoside triphosphate pyrophosphatase: Clo1100_0644.
- CMP <=> Cytosine. CMP + H2O <=> Cytosine + D-Ribose 5-phosphate (R00510, EC 3.2.2.10). Catalysed by pyrimidine/purine-5'-nucleotide nucleosidase: Clo1100_3119.
- CMP <=> Cytidine. CMP + H2O <=> Cytidine + Orthophosphate (R00511, EC 3.1.3.5). Catalysed by 5'-nucleotidase / UDP-sugar diphosphatase: Clo1100_0688.
- Cytidine <=> Uridine. Cytidine + H2O <=> Uridine + Ammonia (R01878, EC 3.5.4.5). Catalysed by cytidine deaminase: Clo1100_1640.
- Cytidine <=> Cytosine. Cytidine + Orthophosphate <=> Cytosine + alpha-D-Ribose 1-phosphate (R02296, EC 2.4.2.2). Catalysed by pyrimidine-nucleoside phosphorylase: Clo1100_2071.
- CMP <=> Cytidine. ATP + Cytidine <=> ADP + CMP (R00513, EC 2.7.1.213, 2.7.1.48). Catalysed by uridine kinase: Clo1100_1209; nucleoside kinase: Clo1100_3013.
- CMP <=> Cytidine. UTP + Cytidine <=> UDP + CMP (R00516). Catalysed by uridine kinase: Clo1100_1209.
- CMP <=> Cytidine. GTP + Cytidine <=> GDP + CMP (R00517, EC 2.7.1.48). Catalysed by uridine kinase: Clo1100_1209.
- CMP <=> Cytidine. dATP + Cytidine <=> dADP + CMP (R01548). Catalysed by uridine kinase: Clo1100_1209.
- CMP <=> Cytidine. dGTP + Cytidine <=> dGDP + CMP (R02091). Catalysed by uridine kinase: Clo1100_1209.
- CMP <=> Cytidine. dCTP + Cytidine <=> dCDP + CMP (R02371). Catalysed by uridine kinase: Clo1100_1209.
- CMP <=> Cytidine. dUTP + Cytidine <=> dUDP + CMP (R02372). Catalysed by uridine kinase: Clo1100_1209.
- CDP <=> CMP. ATP + CMP <=> ADP + CDP (R00512, EC 2.7.4.25). Catalysed by CMP/dCMP kinase: Clo1100_2050.
- dUDP <=> dUMP. ATP + dUMP <=> ADP + dUDP (R02098, EC 2.7.4.9). Catalysed by dTMP kinase: Clo1100_0161, Clo1100_0694.
- dUMP <=> dCMP. dCMP + H2O <=> dUMP + Ammonia (R01663, EC 3.5.4.12). Catalysed by dCMP deaminase: Clo1100_0283, Clo1100_1538.
- dUTP <=> UTP. UTP + Formate <=> dUTP + CO2 + H2O (R11635, EC 1.1.98.6). Catalysed by ribonucleoside-triphosphate reductase (formate): Clo1100_1781.
- CTP <=> dCTP. CTP + Formate <=> dCTP + CO2 + H2O (R11636, EC 1.1.98.6). Catalysed by ribonucleoside-triphosphate reductase (formate): Clo1100_1781.
- L-Serine <=> 5,10-Methylenetetrahydromethanopterin. L-Serine + 5,6,7,8-Tetrahydromethanopterin <=> 5,10-Methylenetetrahydromethanopterin + Glycine + H2O (R09099, EC 2.1.2.1). Catalysed by glycine hydroxymethyltransferase: Clo1100_1993.
- Chitin <=> N-Acetyl-D-glucosamine. Chitin + H2O <=> N-Acetyl-D-glucosamine + Chitin (R01206, EC 3.2.1.14). Catalysed by chitinase: Clo1100_1900.
- Chitin <=> Chitobiose. Chitin + H2O <=> Chitobiose + Chitin (R02334, EC 3.2.1.14). Catalysed by chitinase: Clo1100_1900.
- Chitobiose <=> N-Acetyl-D-glucosamine. Chitobiose + H2O <=> 2 N-Acetyl-D-glucosamine (R00022, EC 3.2.1.52). Catalysed by beta-N-acetylhexosaminidase: Clo1100_0250.
- Chitobiose <=> N-Acetyl-alpha-D-glucosamine 1-phosphate. Chitobiose + Orthophosphate <=> N-Acetyl-D-glucosamine + N-Acetyl-alpha-D-glucosamine 1-phosphate (R09942, EC 2.4.1.280). Catalysed by N,N'-diacetylchitobiose phosphorylase: Clo1100_1213, Clo1100_2801, Clo1100_4012.
- Uroporphyrinogen I <=> Coproporphyrinogen I. Uroporphyrinogen I <=> Coproporphyrinogen I + 4 CO2 (R04972, EC 4.1.1.37). Catalysed by uroporphyrinogen decarboxylase: Clo1100_1838.
- Hydroxyproline <=> L-1-Pyrroline-3-hydroxy-5-carboxylate. Hydroxyproline + NAD+ <=> L-1-Pyrroline-3-hydroxy-5-carboxylate + NADH + H+ (R03291, EC 1.5.1.2). Catalysed by pyrroline-5-carboxylate reductase: Clo1100_2076.
- Hydroxyproline <=> L-1-Pyrroline-3-hydroxy-5-carboxylate. Hydroxyproline + NADP+ <=> L-1-Pyrroline-3-hydroxy-5-carboxylate + NADPH + H+ (R03293, EC 1.5.1.2). Catalysed by pyrroline-5-carboxylate reductase: Clo1100_2076.
- alpha-D-Ribose 1-phosphate <=> D-Ribose 5-phosphate (R01057, EC 5.4.2.2, 5.4.2.7). Catalysed by phosphoglucomutase: Clo1100_1121; phosphopentomutase: Clo1100_3859.
- UMP <=> UTP. UTP + H2O <=> UMP + Diphosphate (R00662, EC 3.6.1.9, 3.6.1.-). Catalysed by nucleoside triphosphate diphosphatase: Clo1100_3807; nucleoside triphosphate pyrophosphatase: Clo1100_0644.
- UMP <=> Uridine. UMP + H2O <=> Uridine + Orthophosphate (R00963, EC 3.1.3.5). Catalysed by 5'-nucleotidase / UDP-sugar diphosphatase: Clo1100_0688.
- UMP <=> Uracil. UMP + Diphosphate <=> Uracil + 5-Phospho-alpha-D-ribose 1-diphosphate (R00966, EC 2.4.2.9). Catalysed by uracil phosphoribosyltransferase: Clo1100_0282; pyrimidine operon attenuation protein / uracil phosphoribosyltransferase: Clo1100_1674.
- UMP <=> Uridine. UTP + Uridine <=> UDP + UMP (R00967). Catalysed by uridine kinase: Clo1100_1209.
- UMP <=> Uridine. GTP + Uridine <=> GDP + UMP (R00968, EC 2.7.1.48). Catalysed by uridine kinase: Clo1100_1209.
- UMP <=> Uridine. ITP + Uridine <=> IDP + UMP (R00970). Catalysed by uridine kinase: Clo1100_1209.
- UMP <=> Uridine. dGTP + Uridine <=> dGDP + UMP (R01880). Catalysed by uridine kinase: Clo1100_1209.
- UMP <=> Uridine. dTTP + Uridine <=> dTDP + UMP (R02097). Catalysed by uridine kinase: Clo1100_1209.
- UMP <=> Uridine. dCTP + Uridine <=> dCDP + UMP (R02327). Catalysed by uridine kinase: Clo1100_1209.
- UMP <=> Uridine. dUTP + Uridine <=> dUDP + UMP (R02332). Catalysed by uridine kinase: Clo1100_1209.
- UMP <=> Uracil. UMP + H2O <=> Uracil + D-Ribose 5-phosphate (R12955, EC 3.2.2.10). Catalysed by pyrimidine/purine-5'-nucleotide nucleosidase: Clo1100_3119.
- Thiamin diphosphate <=> Thiamin triphosphate. Thiamin diphosphate + ADP <=> Thiamin triphosphate + AMP (R11319, EC 2.7.4.3). Catalysed by adenylate kinase: Clo1100_0456.
- Inositol 1-phosphate <=> myo-Inositol. Inositol 1-phosphate + H2O <=> myo-Inositol + Orthophosphate (R01185, EC 3.1.3.25). Catalysed by myo-inositol-1(or 4)-monophosphatase: Clo1100_0741.
- meso-2,6-Diaminoheptanedioate <=> UDP-N-acetylmuramoyl-L-alanyl-gamma-D-glutamyl-meso-2,6-diaminopimelate. ATP + UDP-N-acetylmuramoyl-L-alanyl-D-glutamate + meso-2,6-Diaminoheptanedioate <=> ADP + Orthophosphate + UDP-N-acetylmuramoyl-L-alanyl-gamma-D-glutamyl-meso-2,6-diaminopimelate (R02788, EC 6.3.2.13). Catalysed by UDP-N-acetylmuramoyl-L-alanyl-D-glutamate--2,6-diaminopimelate ligase: Clo1100_1477.
- UDP-N-acetylmuramoyl-L-alanyl-gamma-D-glutamyl-meso-2,6-diaminopimelate <=> UDP-N-acetylmuramoyl-L-alanyl-D-glutamyl-6-carboxy-L-lysyl-D-alanyl-D-alanine. ATP + UDP-N-acetylmuramoyl-L-alanyl-gamma-D-glutamyl-meso-2,6-diaminopimelate + D-Alanyl-D-alanine <=> ADP + Orthophosphate + UDP-N-acetylmuramoyl-L-alanyl-D-glutamyl-6-carboxy-L-lysyl-D-alanyl-D-alanine (R04617, EC 6.3.2.10). Catalysed by UDP-N-acetylmuramoyl-tripeptide--D-alanyl-D-alanine ligase: Clo1100_1478.
- UDP-N-acetylmuramoyl-L-alanyl-D-glutamyl-6-carboxy-L-lysyl-D-alanyl-D-alanine <=> Undecaprenyl-diphospho-N-acetylmuramoyl-L-alanyl-D-glutamyl-meso-2,6-diaminopimeloyl-D-alanyl-D-alanine. UDP-N-acetylmuramoyl-L-alanyl-D-glutamyl-6-carboxy-L-lysyl-D-alanyl-D-alanine + di-trans,poly-cis-Undecaprenyl phosphate <=> UMP + Undecaprenyl-diphospho-N-acetylmuramoyl-L-alanyl-D-glutamyl-meso-2,6-diaminopimeloyl-D-alanyl-D-alanine (R05630, EC 2.7.8.13). Catalysed by phospho-N-acetylmuramoyl-pentapeptide-transferase: Clo1100_1479.
- Undecaprenyl-diphospho-N-acetylmuramoyl-L-alanyl-D-glutamyl-meso-2,6-diaminopimeloyl-D-alanyl-D-alanine <=> Undecaprenyl-diphospho-N-acetylmuramoyl-(N-acetylglucosamine)-L-alanyl-D-glutamyl-meso-2,6-diaminopimeloyl-D-alanyl-D-alanine. Undecaprenyl-diphospho-N-acetylmuramoyl-L-alanyl-D-glutamyl-meso-2,6-diaminopimeloyl-D-alanyl-D-alanine + UDP-N-acetyl-alpha-D-glucosamine <=> Undecaprenyl-diphospho-N-acetylmuramoyl-(N-acetylglucosamine)-L-alanyl-D-glutamyl-meso-2,6-diaminopimeloyl-D-alanyl-D-alanine + UDP (R05032, EC 2.4.1.227). Catalysed by UDP-N-acetylglucosamine--N-acetylmuramyl-(pentapeptide) pyrophosphoryl-undecaprenol N-acetylglucosamine transferase: Clo1100_1481.
- UDP-glucose <=> D-Glucose 1-phosphate. UDP-glucose + H2O <=> UMP + D-Glucose 1-phosphate (R00287, EC 3.6.1.9). Catalysed by nucleoside triphosphate diphosphatase: Clo1100_3807.
- Cellobiose <=> D-Glucose. Cellobiose + H2O <=> 2 D-Glucose (R00306, EC 3.2.1.21). Catalysed by beta-glucosidase: Clo1100_0214, Clo1100_0765, Clo1100_2937, Clo1100_4009; beta-glucosidase: Clo1100_0402.
- Cellobiose <=> D-Glucose 1-phosphate. Cellobiose + Orthophosphate <=> D-Glucose 1-phosphate + D-Glucose (R00952, EC 2.4.1.20). Catalysed by cellobiose phosphorylase: Clo1100_2514.
- Cellulose <=> Cellodextrin. Cellulose + H2O <=> Cellulose + Cellodextrin (R11307, EC 3.2.1.4). Catalysed by endoglucanase: Clo1100_0253, Clo1100_0580, Clo1100_0933, Clo1100_1353, Clo1100_1821, Clo1100_1822, Clo1100_1824, Clo1100_1825, Clo1100_1827, Clo1100_1829, Clo1100_1850, Clo1100_1851, Clo1100_1852, Clo1100_1958, Clo1100_1989, Clo1100_1990, Clo1100_2671, Clo1100_2788, Clo1100_2996.
- Cellodextrin <=> Cellobiose. Cellodextrin + (n-2) H2O <=> (n-2) D-Glucose + Cellobiose (R02887, EC 3.2.1.21). Catalysed by beta-glucosidase: Clo1100_0214, Clo1100_0765, Clo1100_2937, Clo1100_4009; beta-glucosidase: Clo1100_0402.
- Cellodextrin <=> Cellobiose (R11308, EC 3.2.1.4). Catalysed by endoglucanase: Clo1100_0253, Clo1100_0580, Clo1100_0933, Clo1100_1353, Clo1100_1821, Clo1100_1822, Clo1100_1824, Clo1100_1825, Clo1100_1827, Clo1100_1829, Clo1100_1850, Clo1100_1851, Clo1100_1852, Clo1100_1958, Clo1100_1989, Clo1100_1990, Clo1100_2671, Clo1100_2788, Clo1100_2996.
- beta-D-Glucoside <=> D-Glucose. beta-D-Glucoside + H2O <=> D-Glucose + ROH (R03527, EC 3.2.1.21). Catalysed by beta-glucosidase: Clo1100_0214, Clo1100_0765, Clo1100_2937, Clo1100_4009; beta-glucosidase: Clo1100_0402.
- Phenylacetyl-CoA <=> Phenylacetic acid. Phenylacetyl-CoA + H2O <=> Phenylacetic acid + CoA (R09840, EC 3.1.2.-). Catalysed by acyl-CoA thioesterase: Clo1100_2014.
- Nicotinate D-ribonucleotide <=> Nicotinate. Nicotinate D-ribonucleotide + Diphosphate + ADP + Orthophosphate <=> Nicotinate + 5-Phospho-alpha-D-ribose 1-diphosphate + ATP + H2O + H+ (R01724, EC 6.3.4.21). Catalysed by nicotinate phosphoribosyltransferase: Clo1100_3736.
- Nicotinate D-ribonucleotide <=> Deamino-NAD+. Deamino-NAD+ + H2O <=> AMP + Nicotinate D-ribonucleotide (R03004, EC 3.6.1.22, 3.6.1.9). Catalysed by NAD+ diphosphatase: Clo1100_3704; nucleoside triphosphate diphosphatase: Clo1100_3807.
- Nicotinate D-ribonucleotide <=> Nicotinate D-ribonucleoside. Nicotinate D-ribonucleotide + H2O <=> Nicotinate D-ribonucleoside + Orthophosphate (R03346, EC 3.1.3.5). Catalysed by 5'-nucleotidase / UDP-sugar diphosphatase: Clo1100_0688.
- Nicotinate D-ribonucleoside <=> Nicotinate. Nicotinate D-ribonucleoside + Orthophosphate <=> Nicotinate + alpha-D-Ribose 1-phosphate + H+ (R02295, EC 2.4.2.1). Catalysed by purine-nucleoside phosphorylase: Clo1100_3970.
- NAD+ <=> NADP+. ATP + NAD+ <=> ADP + NADP+ (R00104, EC 2.7.1.23). Catalysed by NAD+ kinase: Clo1100_2238.
- NAD+ <=> Nicotinamide. NAD+ + Histone N6-acetyl-L-lysine + H2O <=> Nicotinamide + Histone-L-lysine + O-Acetyl-ADP-ribose + H+ (R10633, EC 2.3.1.286). Catalysed by NAD-dependent protein deacetylase/lipoamidase: Clo1100_2208.
- NAD+ <=> Nicotinamide. NAD+ + Protein N6-acetyl-L-lysine + H2O <=> Nicotinamide + Protein lysine + O-Acetyl-ADP-ribose + H+ (R10634, EC 2.3.1.286). Catalysed by NAD-dependent protein deacetylase/lipoamidase: Clo1100_2208.
- dGDP <=> dGTP. dGTP + Pyruvate <=> dGDP + Phosphoenolpyruvate (R01858, EC 2.7.1.40). Catalysed by pyruvate kinase: Clo1100_0638.
- dGDP <=> dGMP. ATP + dGMP <=> ADP + dGDP (R02090, EC 2.7.4.8). Catalysed by guanylate kinase: Clo1100_2121.
- dCDP <=> dCMP. ATP + dCMP <=> ADP + dCDP (R01665, EC 2.7.4.25). Catalysed by CMP/dCMP kinase: Clo1100_2050.
- 1,4-beta-D-Mannan <=> D-Mannose. 1,4-beta-D-Mannan + (n-1) H2O <=> n D-Mannose (R01332, EC 3.2.1.78). Catalysed by mannan endo-1,4-beta-mannosidase: Clo1100_1316, Clo1100_1420, Clo1100_1849, Clo1100_1905, Clo1100_3751; mannan endo-1,4-beta-mannosidase: Clo1100_1828.
- L-Alanine <=> D-Alanine (R00401, EC 5.1.1.1). Catalysed by alanine racemase: Clo1100_3695.
- L-Citrulline <=> L-Arginine. L-Arginine + H2O <=> L-Citrulline + Ammonia (R00552, EC 3.5.3.6). Catalysed by arginine deiminase: Clo1100_3974.
- 4-Guanidinobutanal <=> 4-Guanidinobutanoate. 4-Guanidinobutanal + NAD+ + H2O <=> 4-Guanidinobutanoate + NADH + H+ (R03177, EC 1.2.1.54). Catalysed by 4-guanidinobutyraldehyde dehydrogenase / NAD-dependent aldehyde dehydrogenase: Clo1100_0596.
- Indole <=> L-Tryptophan. L-Tryptophan + H2O <=> Indole + Pyruvate + Ammonia (R00673, EC 4.1.99.1). Catalysed by tryptophanase: Clo1100_1733.
- Indole <=> L-Tryptophan. L-Serine + Indole <=> L-Tryptophan + H2O (R00674, EC 4.2.1.20). Catalysed by tryptophan synthase alpha chain: Clo1100_3009, Clo1100_3873; tryptophan synthase beta chain: Clo1100_3872; tryptophan synthase beta chain: Clo1100_0769.
- O-Phospho-L-serine <=> L-Cysteine. O-Phospho-L-serine + Hydrogen sulfide <=> L-Cysteine + Orthophosphate (R07274, EC 2.5.1.47). Catalysed by cysteine synthase: Clo1100_0867, Clo1100_1800.
- Tryptamine <=> Indole-3-acetaldehyde. Tryptamine + H2O + Oxygen <=> Indole-3-acetaldehyde + Ammonia + Hydrogen peroxide (R02173, EC 1.4.3.4). Catalysed by monoamine oxidase: Clo1100_2102.
- Thymine <=> Thymidine. Thymidine + Orthophosphate <=> Thymine + 2-Deoxy-D-ribose 1-phosphate (R01570, EC 2.4.2.2). Catalysed by pyrimidine-nucleoside phosphorylase: Clo1100_2071.
- dTTP <=> dTMP. dTTP + H2O <=> dTMP + Diphosphate (R11323, EC 3.6.1.9, 3.6.1.-). Catalysed by nucleoside triphosphate diphosphatase: Clo1100_3807; nucleoside triphosphate pyrophosphatase: Clo1100_0644.
- dTMP <=> Thymine. dTMP + H2O <=> Thymine + 2-Deoxy-D-ribose 1-phosphate (R12956, EC 3.2.2.10). Catalysed by pyrimidine/purine-5'-nucleotide nucleosidase: Clo1100_3119.
- Thymidine <=> dTMP. dTMP + H2O <=> Thymidine + Orthophosphate (R01569, EC 3.1.3.5, 3.1.3.89). Catalysed by 5'-deoxynucleotidase: Clo1100_2133; 5'-nucleotidase / UDP-sugar diphosphatase: Clo1100_0688.
- Biotin <=> Biotinyl-5'-AMP. ATP + Biotin <=> Diphosphate + Biotinyl-5'-AMP (R01074, EC 6.3.4.15). Catalysed by BirA family transcriptional regulator, biotin operon repressor / biotin---[acetyl-CoA-carboxylase] ligase: Clo1100_0132.
- Biotinyl-5'-AMP <=> Holo-[carboxylase]. Biotinyl-5'-AMP + Apo-[carboxylase] <=> AMP + Holo-[carboxylase] (R05145, EC 6.3.4.15). Catalysed by BirA family transcriptional regulator, biotin operon repressor / biotin---[acetyl-CoA-carboxylase] ligase: Clo1100_0132.
- HCO3- <=> CO2. HCO3- + H+ <=> CO2 + H2O (R10092, EC 4.2.1.1). Catalysed by carbonic anhydrase: Clo1100_1567.

The pathway described above: Metabolic pathways - Clostridium sp. BNL1100
KEGG pathway clb01100
